A KEGG organism pathway
Organism: Cyanobacterium endosymbiont of Epithemia clementina (Prokaryotes > Bacteria > Cyanobacteriota > unclassified Cyanobacteria)
Projected from a reference pathway through KEGG orthologs, so not all of it need apply to this organism.
Only part of this genome's gene assignments is listed here.

[Interactions and regulation (reference wiring, genes placed by orthology)]
- Key: -> activation, -| inhibition, => induced expression, =| repressed expression, --- binding, -+- dissociation, ..> indirect effect, -/- lost interaction, ... state change.
- Orthophosphate is linked to the complex of pstB + pstA + pstC (relation type not given)
- Molybdate is linked to the complex of modB + modA (relation type not given)
- L-Amino acid is linked to the complex of P3F56_09785 [aapM] + P3F56_01525 [aapQ] (relation type not given)
- Lipopolysaccharide is linked to lptB (relation type not given)
- Betaine/Choline/L-Proline is linked to P3F56_08565 [opuC] (relation type not given)
- Chitobiose is linked to the complex of P3F56_05865 [chiG] + P3F56_09885 [chiF] (relation type not given)
- Phospholipid is linked to P3F56_07335 [mlaD] (relation type not given)
- Zinc cation is linked to P3F56_06155 [znuC] (relation type not given)
- Biotin is linked to P3F56_00450 [ecfT] (relation type not given)

[Genes]
- modB (P3F56_07380): molybdate transport system ATP-binding protein [K02017, K02018; EC 7.3.2.5]
- modA (P3F56_01450): molybdate transport system substrate-binding protein [K02020]
- pstB (P3F56_02710): phosphate transport system ATP-binding protein [K02036; EC 7.3.2.1]
- pstB (P3F56_02715): phosphate transport system ATP-binding protein [K02036; EC 7.3.2.1]
- pstC (P3F56_02700): phosphate transport system permease protein [K02037]
- pstA (P3F56_02705): phosphate transport system permease protein [K02038]
- P3F56_07335: MlaD family protein [K02067]
- P3F56_08565: glycine betaine ABC transporter substrate-binding protein [K05845]
- lptB (P3F56_01225): lipopolysaccharide export system ATP-binding protein [K06861; EC 7.5.2.5]
- P3F56_06155: ABC transporter ATP-binding protein [K09817; EC 7.2.2.20]
- P3F56_01525: ABC transporter permease subunit [K09970]
- P3F56_09785: amino acid ABC transporter permease [K09971]
- P3F56_00450: energy-coupling factor transporter transmembrane component T [K16785]
- P3F56_09885: sugar ABC transporter permease [K17245]
- P3F56_05865: carbohydrate ABC transporter permease [K17246]
- P3F56_07990: ABC transporter ATP-binding protein [K18890]

The pathway described above: ABC transporters - Cyanobacterium endosymbiont of Epithemia clementina
KEGG pathway ceec02010
Class: Environmental Information Processing > Membrane transport
